Vitamin B6 metabolism in an organism or community that the file does not name
Subsystem of GCF_964065435.1_Pediococcus_parvulus_CIRM-BIA2501_protein_gapfilled_noO2_appliedMedium (Shinzen31/content), a genome-scale metabolic model of an organism or community that the file does not name. It holds 4 reactions and 2 genes.
The model file names no subsystems; reactions are grouped by the subsystem or pathway that their identifiers have in BiGG, VMH, KEGG or MetaCyc, so a group may be only a fragment of its pathway.

1. ATP:pyridoxine 5'-phosphotransferase, EC 2.7.1.-, 2.7.1.35
   Pyridoxol + ATP -> Pyridoxine phosphate + ADP + H+  (cytosol)
   Genes: WP_367365296.1

2. ATP:pyridoxal 5'-phosphotransferase, EC 2.7.1.35
   PM + ATP -> Pyridoxamine phosphate + ADP + H+  (cytosol)
   Genes: WP_367365296.1 or WP_367365370.1

3. Pyridoxal 5-phosphate synthase
   L-Glutamine + Glyceraldehyde3-phosphate + D-Ribulose5-phosphate -> Pyridoxal phosphate + 3 H2O + Phosphate + L-Glutamate + H+  (cytosol)
   MetaNetX MNXR103369

4. ATP:pyridoxal 5'-phosphotransferase, EC 2.7.1.35
   Pyridoxal + ATP -> ADP + Pyridoxal phosphate + H+  (cytosol)
   Genes: WP_367365296.1 or WP_367365370.1